Generated by homology with MetaCyc database (JunGeng/Microbiota-D3): glycolysis IV (plant cytosol)
Organism: Fusobacterium mortiferum ATCC 9817
7 reactions and 7 genes.

- D-glyceraldehyde 3-phosphate + NAD+ + phosphate ⇌ 3-phospho-D-glyceroyl-phosphate + NADH + H+ in the system. glyceraldehyde-3-phosphate dehydrogenase;NAD-dependent glyceraldehyde-3-phosphate dehydrogenase;NAD+-dependent glyceraldehyde-3-phosphate dehydrogenase;glyceraldehyde 3-phosphate dehydrogenase (EC 1.2.1.12), encoded by gap. Rhea 10303; KEGG R01061.
- ATP + 3-phospho-D-glycerate ⇌ ADP + 3-phospho-D-glyceroyl-phosphate in the system. phosphoglycerate kinase;3-phosphoglycerate kinase (EC 2.7.2.3), encoded by tpiA or C4N19_RS02470. Rhea 14804; KEGG R01512.
- ATP + beta-D-fructofuranose 6-phosphate → ADP + beta-D-fructose 1,6-bisphosphate + H+ in the system. 6-phosphofructokinase;6-phosphofructose kinase (EC 2.7.1.11), encoded by pfkA. Rhea 16110; KEGG R00756.
- 2-phospho-D-glycerate ⇌ 3-phospho-D-glycerate in the system. 2,3-bisphosphoglycerate-independent phosphoglycerate mutase;2,3-bisphosphoglycerate-dependent phosphoglycerate mutase;cofactor-independent phosphoglycerate mutase (EC 5.4.2.12), encoded by WP_040493540.1. Rhea 15904; KEGG R01518.
- 2-phospho-D-glycerate ⇌ phosphoenolpyruvate + H2O in the system. enolase;phosphoglycerate enolase;phosphopyruvate hydratase (EC 4.2.1.11), encoded by eno. Rhea 10167; KEGG R00658.
- ADP + phosphoenolpyruvate + H+ → ATP + pyruvate in the system. pyruvate kinase (EC 2.7.1.40), encoded by pykF. Rhea 18157; KEGG R00200.
- D-glyceraldehyde 3-phosphate ⇌ glycerone phosphate in the system. triose phosphate isomerase;D-glyceraldehyde-3-phosphate aldose-ketose-isomerase;triosephosphate isomerase;triose-phosphate isomerase (EC 5.3.1.1), encoded by tpiA. Rhea 18588; KEGG R01015.